One subsystem of Bproducta.tcds.top4.gramPosN.cim8.manual (NoraBeier/cAAMsGEMs_of_SIHUMIx), a genome-scale metabolic model of an organism or community that the file does not name: 41 reactions.
The model file names no subsystems; reactions are grouped by the subsystem or pathway that their identifiers have in BiGG, VMH, KEGG or MetaCyc, so a group may be only a fragment of its pathway.

1. 4-aminobutyrate transport via diffusion (extracellular to periplasm)
   4-Aminobutanoate [extracellular space] <-> 4-Aminobutanoate [periplasm]

2. Adenine transport via diffusion (extracellular to periplasm)
   Adenine [extracellular space] <-> Adenine [periplasm]

3. AEP transport via diffusion extracellular to periplasm
   2-Aminoethylphosphonate [extracellular space] <-> 2-Aminoethylphosphonate [periplasm]

4. GlcNAc-anhMurNAc transport via diffusion (extracellular to periplasm)
   N-Acetyl-D-glucosamine(anhydrous)N-Acetylmuramic acid [extracellular space] <-> N-Acetyl-D-glucosamine(anhydrous)N-Acetylmuramic acid [periplasm]

5. L-aspartate transport via diffusion (extracellular to periplasm)
   L-Aspartate [extracellular space] <-> L-Aspartate [periplasm]

6. Cadmium (Cd+2) transport via diffusion (extracellular to periplasm)
   Cadmium [extracellular space] <-> Cadmium [periplasm]

7. Cellobiose transport transport via diffusion extracellular to periplasm
   Cellobiose [extracellular space] <-> Cellobiose [periplasm]

8. CO2 transport via diffusion (extracellular to periplasm)
   CO2 [extracellular space] <-> CO2 [periplasm]
   Genes: none (spontaneous)

9. L-cysteine transport via diffusion (extracellular to periplasm)
   L-Cysteine [extracellular space] <-> L-Cysteine [periplasm]

10. D-Alanine transport via diffusion (extracellular to periplasm)
   D-Alanine [extracellular space] <-> D-Alanine [periplasm]

11. 1,5-Diaminopentane transport via diffusion (extracellular to periplasm)
   1,5-Diaminopentane [extracellular space] <-> 1,5-Diaminopentane [periplasm]

12. 2-dehydro-3-deoxy-D-gluconate transport via diffusion (extracellular to periplasm)
   2-Dehydro-3-deoxy-D-gluconate [extracellular space] <-> 2-Dehydro-3-deoxy-D-gluconate [periplasm]

13. Fructoselysine transporter via diffusion (extracellular)
   Fructoselysine [extracellular space] <-> Fructoselysine [periplasm]

14. Glycero-3-phosphocholine transport via diffusion (extracellular to periplasm)
   Sn-Glycero-3-phosphocholine [extracellular space] <-> Sn-Glycero-3-phosphocholine [periplasm]

15. Glycero-3-phospho-1-inositol transport via diffusion (extracellular to periplasm)
   Sn-Glycero-3-phospho-1-inositol [extracellular space] <-> Sn-Glycero-3-phospho-1-inositol [periplasm]

16. D-galacturonate transport via diffusion (extracellular to periplasm)
   D-Galacturonate [extracellular space] <-> D-Galacturonate [periplasm]

17. D-glucuronat transport via diffusion (extracellular to periplasm)
   D-Glucuronate [extracellular space] <-> D-Glucuronate [periplasm]

18. Glycine betaine transport via diffusion (extracellular to periplasm)
   Glycine betaine [extracellular space] <-> Glycine betaine [periplasm]

19. H2O transport via diffusion (extracellular to periplasm)
   H2O [extracellular space] <-> H2O [periplasm]
   Genes: none (spontaneous)

20. L-isoleucine transport via diffusion (extracellular to periplasm)
   L-Isoleucine [extracellular space] <-> L-Isoleucine [periplasm]

21. Potassium transport via diffusion (extracellular to periplasm)
   Potassium [extracellular space] <-> Potassium [periplasm]

22. L-alanyl-L-glutamate transport via diffusion (extracellular to periplasm)
   L-alanine-L-glutamate [extracellular space] <-> L-alanine-L-glutamate [periplasm]

23. L-lysine transport via diffusion (extracellular to periplasm)
   L-Lysine [extracellular space] <-> L-Lysine [periplasm]

24. Melibiose transport via diffusion (extracellular to periplasm)
   Melibiose [extracellular space] <-> Melibiose [periplasm]

25. Methanol transport via diffusion (extracellular to periplasm)
   Methanol [extracellular space] <-> Methanol [periplasm]
   Genes: none (spontaneous)

26. L-methionine transport via diffusion (extracellular to periplasm)
   L-Methionine [extracellular space] <-> L-Methionine [periplasm]

27. Ammonia transport via diffusion (extracellular to periplasm)
   Ammonium [extracellular space] <-> Ammonium [periplasm]
   Genes: none (spontaneous)

28. Oxygen transport via diffusion (extracellular to periplasm)
   O2 [extracellular space] <-> O2 [periplasm]
   Genes: none (spontaneous)

29. Phosphate transport via diffusion (extracellular to periplasm)
   Phosphate [extracellular space] <-> Phosphate [periplasm]

30. Propionate transport via diffusion
   Propionate (n-C3:0) [extracellular space] <-> Propionate (n-C3:0) [periplasm]

31. L-Prolinylglycine transport via diffusion (extracellular to periplasm)
   L-Prolinylglycine [extracellular space] <-> L-Prolinylglycine [periplasm]

32. L-proline transport via diffusion (extracellular to periplasm)
   L-Proline [extracellular space] <-> L-Proline [periplasm]

33. Putrescine transport via diffusion (extracellular to periplasm)
   Putrescine [extracellular space] <-> Putrescine [periplasm]

34. Ribose transport via diffusion (extracellular to periplasm)
   D-Ribose [extracellular space] <-> D-Ribose [periplasm]

35. Selenate transport via diffusion (extracellular to periplasm)
   Selenate [extracellular space] <-> Selenate [periplasm]

36. Tetrathionate transport via diffusion extracellular to periplasm
   Tetrathionate [extracellular space] <-> Tetrathionate [periplasm]

37. L-threonine transport via diffusion (extracellular to periplasm)
   L-Threonine [extracellular space] <-> L-Threonine [periplasm]

38. Uracil transport via diffusion (extracellular to periplasm)
   Uracil [extracellular space] <-> Uracil [periplasm]

39. Urea transport via diffusion (extracellular to periplasm)
   Urea [extracellular space] <-> Urea [periplasm]

40. L-valine transport via diffusion (extracellular to periplasm)
   L-Valine [extracellular space] <-> L-Valine [periplasm]

41. Ethanol transport via diffusion (extracellular to periplasm)
   Ethanol [extracellular space] -> Ethanol [periplasm]

Subsystem: Transport, Outer Membrane Porin